Pathway: Metabolic pathways - Leclercia sp. J807 (part 2 of 10)
KEGG pathway lea01100
Organism: Leclercia sp. J807 (Prokaryotes > Bacteria > Enterobacteria > Leclercia)
Projected from a reference pathway through KEGG orthologs, so not all of it need apply to this organism.

## De novo purine biosynthesis, PRPP + glutamine => IMP (module M00048, complete in this genome)
(9) 1-(5'-Phosphoribosyl)-5-amino-4-(N-succinocarboxamide)-imidazole <=> 1-(5'-Phosphoribosyl)-5-amino-4-imidazolecarboxamide. 1-(5'-Phosphoribosyl)-5-amino-4-(N-succinocarboxamide)-imidazole <=> Fumarate + 1-(5'-Phosphoribosyl)-5-amino-4-imidazolecarboxamide (R04559, EC 4.3.2.2). Catalysed by adenylosuccinate lyase: purB (GNG26_08530).
(10) 1-(5'-Phosphoribosyl)-5-amino-4-imidazolecarboxamide <=> 1-(5'-Phosphoribosyl)-5-formamido-4-imidazolecarboxamide. 10-Formyltetrahydrofolate + 1-(5'-Phosphoribosyl)-5-amino-4-imidazolecarboxamide <=> Tetrahydrofolate + 1-(5'-Phosphoribosyl)-5-formamido-4-imidazolecarboxamide (R04560, EC 2.1.2.3). Catalysed by phosphoribosylaminoimidazolecarboxamide formyltransferase / IMP cyclohydrolase: purH (GNG26_01050).
(11) 1-(5'-Phosphoribosyl)-5-formamido-4-imidazolecarboxamide <=> IMP. IMP + H2O <=> 1-(5'-Phosphoribosyl)-5-formamido-4-imidazolecarboxamide (R01127, EC 3.5.4.10). Catalysed by phosphoribosylaminoimidazolecarboxamide formyltransferase / IMP cyclohydrolase: purH.

## Pentose phosphate pathway (Pentose phosphate cycle) (module M00004, complete in this genome)
(1) beta-D-Glucose 6-phosphate <=> D-Glucono-1,5-lactone 6-phosphate. beta-D-Glucose 6-phosphate + NADP+ <=> D-Glucono-1,5-lactone 6-phosphate + NADPH + H+ (R02736, EC 1.1.1.363, 1.1.1.49). Catalysed by glucose-6-phosphate 1-dehydrogenase: zwf (GNG26_04170), zwf (GNG26_13720). Alternatively: beta-D-Glucose 6-phosphate + NAD+ <=> D-Glucono-1,5-lactone 6-phosphate + NADH + H+ (R10907, EC 1.1.1.363). Catalysed by glucose-6-phosphate 1-dehydrogenase: zwf.
(2) D-Glucono-1,5-lactone 6-phosphate <=> 6-Phospho-D-gluconate. D-Glucono-1,5-lactone 6-phosphate + H2O <=> 6-Phospho-D-gluconate (R02035, EC 3.1.1.31). Catalysed by 6-phosphogluconolactonase: GNG26_02165, GNG26_06440.
(3) 6-Phospho-D-gluconate <=> D-Ribulose 5-phosphate. 6-Phospho-D-gluconate + NADP+ <=> D-Ribulose 5-phosphate + CO2 + NADPH + H+ (R01528, EC 1.1.1.44). Catalysed by 6-phosphogluconate dehydrogenase: gndA (GNG26_14670). Alternatively: 6-Phospho-D-gluconate + NAD+ <=> D-Ribulose 5-phosphate + CO2 + NADH + H+ (R10221, EC 1.1.1.343). Catalysed by 6-phosphogluconate dehydrogenase: gndA.
(4) D-Ribulose 5-phosphate <=> D-Xylulose 5-phosphate (R01529, EC 5.1.3.1). Catalysed by ribulose-phosphate 3-epimerase: GNG26_20370.
(5) From the product of step 3: D-Ribulose 5-phosphate <=> D-Ribose 5-phosphate. D-Ribose 5-phosphate <=> D-Ribulose 5-phosphate (R01056, EC 5.3.1.6). Catalysed by ribose 5-phosphate isomerase A: rpiA (GNG26_18250).
(6) D-Ribose 5-phosphate + D-Xylulose 5-phosphate <=> Sedoheptulose 7-phosphate + D-Glyceraldehyde 3-phosphate. Sedoheptulose 7-phosphate + D-Glyceraldehyde 3-phosphate <=> D-Ribose 5-phosphate + D-Xylulose 5-phosphate (R01641, EC 2.2.1.1). Catalysed by transketolase: GNG26_05340, GNG26_05345, tkt (GNG26_16230), GNG26_17245, GNG26_17250, tkt (GNG26_18290).
(7) Sedoheptulose 7-phosphate + D-Glyceraldehyde 3-phosphate <=> D-Erythrose 4-phosphate + D-Fructose 6-phosphate (R08575, EC 2.2.1.2). Catalysed by transaldolase: tal (GNG26_03120), tal (GNG26_16225).
(8) D-Erythrose 4-phosphate + D-Xylulose 5-phosphate <=> D-Fructose 6-phosphate + D-Glyceraldehyde 3-phosphate. D-Fructose 6-phosphate + D-Glyceraldehyde 3-phosphate <=> D-Erythrose 4-phosphate + D-Xylulose 5-phosphate (R01067, EC 2.2.1.1). Catalysed by transketolase: GNG26_05340, GNG26_05345, tkt, GNG26_17245, GNG26_17250.
(9) D-Fructose 6-phosphate <=> alpha-D-Glucose 6-phosphate. alpha-D-Glucose 6-phosphate <=> D-Fructose 6-phosphate (R13199, EC 5.3.1.9). Catalysed by glucose-6-phosphate isomerase: GNG26_01150.
(10) alpha-D-Glucose 6-phosphate <=> beta-D-Glucose 6-phosphate (R02739, EC 5.1.3.15, 5.3.1.9). Catalysed by glucose-6-phosphate 1-epimerase: GNG26_08950; glucose-6-phosphate isomerase: GNG26_01150.

## Valine/isoleucine biosynthesis, pyruvate => valine / 2-oxobutanoate => isoleucine (module M00019, complete in this genome)
(1) Pyruvate <=> (S)-2-Acetolactate. (S)-2-Acetolactate + CO2 <=> 2 Pyruvate (R00226, EC 2.2.1.6). Catalysed by acetolactate synthase I/II/III large subunit: ilvB (GNG26_00140), ilvI (GNG26_03385), GNG26_18300, GNG26_21455; acetolactate synthase I/III small subunit: ilvN (GNG26_00145), ilvN (GNG26_03390); acetolactate synthase II small subunit: ilvM (GNG26_21450).
(2) (S)-2-Acetolactate <=> 3-Hydroxy-3-methyl-2-oxobutanoic acid (R05071, EC 1.1.1.86). Catalysed by ketol-acid reductoisomerase: ilvC (GNG26_21425).
(3) 3-Hydroxy-3-methyl-2-oxobutanoic acid => (R)-2,3-Dihydroxy-3-methylbutanoate. (R)-2,3-Dihydroxy-3-methylbutanoate + NADP+ <=> 3-Hydroxy-3-methyl-2-oxobutanoic acid + NADPH + H+ (R04440, EC 1.1.1.86). Catalysed by ketol-acid reductoisomerase: ilvC.
  Alternative to steps 2-3: (S)-2-Acetolactate => (R)-2,3-Dihydroxy-3-methylbutanoate. (R)-2,3-Dihydroxy-3-methylbutanoate + NADP+ <=> (S)-2-Acetolactate + NADPH + H+ (R04439, EC 1.1.1.86). Catalysed by ketol-acid reductoisomerase: ilvC.
(4) (R)-2,3-Dihydroxy-3-methylbutanoate <=> 3-Methyl-2-oxobutanoic acid. (R)-2,3-Dihydroxy-3-methylbutanoate <=> 3-Methyl-2-oxobutanoic acid + H2O (R04441, EC 4.2.1.9). Catalysed by dihydroxy-acid dehydratase: ilvD (GNG26_21440).
(5) 3-Methyl-2-oxobutanoic acid <=> L-Valine. L-Valine + 2-Oxoglutarate <=> 3-Methyl-2-oxobutanoic acid + L-Glutamate (R01214, EC 2.6.1.42). Catalysed by branched-chain amino acid aminotransferase: ilvE (GNG26_21445).
(6) New starting compound: 2-Oxobutanoate <=> (S)-2-Aceto-2-hydroxybutanoate. Pyruvate + 2-Oxobutanoate <=> (S)-2-Aceto-2-hydroxybutanoate + CO2 (R08648, EC 2.2.1.6). Catalysed by acetolactate synthase I/II/III large subunit: ilvB, ilvI, GNG26_18300, GNG26_21455; acetolactate synthase I/III small subunit: ilvN; acetolactate synthase II small subunit: ilvM.
(7) (S)-2-Aceto-2-hydroxybutanoate <=> (R)-3-Hydroxy-3-methyl-2-oxopentanoate (R05069, EC 1.1.1.86). Catalysed by ketol-acid reductoisomerase: ilvC.
(8) (R)-3-Hydroxy-3-methyl-2-oxopentanoate => (R)-2,3-Dihydroxy-3-methylpentanoate. (R)-2,3-Dihydroxy-3-methylpentanoate + NADP+ <=> (R)-3-Hydroxy-3-methyl-2-oxopentanoate + NADPH + H+ (R05068, EC 1.1.1.86). Catalysed by ketol-acid reductoisomerase: ilvC.
(9) (R)-2,3-Dihydroxy-3-methylpentanoate <=> (S)-3-Methyl-2-oxopentanoic acid. (R)-2,3-Dihydroxy-3-methylpentanoate <=> (S)-3-Methyl-2-oxopentanoic acid + H2O (R05070, EC 4.2.1.9). Catalysed by dihydroxy-acid dehydratase: ilvD.
(10) (S)-3-Methyl-2-oxopentanoic acid <=> L-Isoleucine. L-Isoleucine + 2-Oxoglutarate <=> (S)-3-Methyl-2-oxopentanoic acid + L-Glutamate (R02199, EC 2.6.1.42). Catalysed by branched-chain amino acid aminotransferase: ilvE.

## Methionine salvage pathway (module M00034, complete in this genome)
(1) L-Methionine <=> S-Adenosyl-L-methionine. Orthophosphate + Diphosphate + S-Adenosyl-L-methionine <=> ATP + L-Methionine + H2O (R00177, EC 2.5.1.6). Catalysed by S-adenosylmethionine synthetase: metK (GNG26_18410).
(2) S-Adenosyl-L-methionine <=> S-Adenosylmethioninamine. S-Adenosyl-L-methionine + H+ <=> S-Adenosylmethioninamine + CO2 (R00178, EC 4.1.1.50). Catalysed by S-adenosylmethionine decarboxylase: speD (GNG26_03600).
(3) S-Adenosylmethioninamine <=> 5'-Methylthioadenosine. S-Adenosylmethioninamine + Putrescine <=> 5'-Methylthioadenosine + Spermidine (R01920, EC 2.5.1.16). Catalysed by spermidine synthase: speE (GNG26_03605).
(4) 5'-Methylthioadenosine <=> 5-Methylthio-D-ribose. 5'-Methylthioadenosine + H2O <=> Adenine + 5-Methylthio-D-ribose (R01401, EC 3.2.2.9). Catalysed by adenosylhomocysteine nucleosidase: mtnN (GNG26_03755).
(5) 5-Methylthio-D-ribose <=> S-Methyl-5-thio-D-ribose 1-phosphate. ATP + 5-Methylthio-D-ribose <=> ADP + S-Methyl-5-thio-D-ribose 1-phosphate (R04143, EC 2.7.1.100). Catalysed by 5-methylthioribose kinase: GNG26_05810.
  Alternative to steps 4-5: 5'-Methylthioadenosine <=> S-Methyl-5-thio-D-ribose 1-phosphate. 5'-Methylthioadenosine + Orthophosphate <=> Adenine + S-Methyl-5-thio-D-ribose 1-phosphate (R01402, EC 2.4.2.28). Catalysed by purine-nucleoside/S-methyl-5'-thioadenosine phosphorylase / adenosine deaminase: pgeF (GNG26_16860).
(6) S-Methyl-5-thio-D-ribose 1-phosphate <=> S-Methyl-5-thio-D-ribulose 1-phosphate (R04420, EC 5.3.1.23). Catalysed by methylthioribose-1-phosphate isomerase: mtnA (GNG26_05815).
(7) S-Methyl-5-thio-D-ribulose 1-phosphate <=> 2,3-Diketo-5-methylthiopentyl-1-phosphate. S-Methyl-5-thio-D-ribulose 1-phosphate <=> 2,3-Diketo-5-methylthiopentyl-1-phosphate + H2O (R07392, EC 4.2.1.109). Catalysed by methylthioribulose-1-phosphate dehydratase: GNG26_05830.
(8) 2,3-Diketo-5-methylthiopentyl-1-phosphate <=> 2-Hydroxy-3-keto-5-methylthiopentenyl-1-phosphate. Reaction R07393. No gene is listed for this step.
(9) 2-Hydroxy-3-keto-5-methylthiopentenyl-1-phosphate <=> 1,2-Dihydroxy-5-(methylthio)pent-1-en-3-one. Reaction R07394. No gene is listed for this step.
  Alternative to steps 8-9: 2,3-Diketo-5-methylthiopentyl-1-phosphate <=> 1,2-Dihydroxy-5-(methylthio)pent-1-en-3-one. 2,3-Diketo-5-methylthiopentyl-1-phosphate + H2O <=> 1,2-Dihydroxy-5-(methylthio)pent-1-en-3-one + Orthophosphate (R07395, EC 3.1.3.77). Catalysed by enolase-phosphatase E1: mtnC (GNG26_05825).
(10) 1,2-Dihydroxy-5-(methylthio)pent-1-en-3-one <=> 4-Methylthio-2-oxobutanoic acid. 1,2-Dihydroxy-5-(methylthio)pent-1-en-3-one + Oxygen <=> 4-Methylthio-2-oxobutanoic acid + Formate (R07364, EC 1.13.11.54). Catalysed by 1,2-dihydroxy-3-keto-5-methylthiopentene dioxygenase: GNG26_05820.
(11) 4-Methylthio-2-oxobutanoic acid <=> L-Methionine. 4-Methylthio-2-oxobutanoic acid + L-Glutamate <=> L-Methionine + 2-Oxoglutarate (R07396, EC 2.6.1.57). Catalysed by aromatic-amino-acid transaminase: GNG26_01265.

## Heme biosynthesis, plants and bacteria, glutamate => heme (module M00121, complete in this genome)
(1) L-Glutamate <=> L-Glutamyl-tRNA(Glu). tRNA(Glu) + L-Glutamate + ATP <=> L-Glutamyl-tRNA(Glu) + Diphosphate + AMP (R05578, EC 6.1.1.17). Catalysed by glutamyl-tRNA synthetase: gltX (GNG26_16075).
(2) L-Glutamyl-tRNA(Glu) <=> (S)-4-Amino-5-oxopentanoate. L-Glutamyl-tRNA(Glu) + NADPH + H+ <=> (S)-4-Amino-5-oxopentanoate + tRNA(Glu) + NADP+ (R04109, EC 1.2.1.70). Catalysed by glutamyl-tRNA reductase: hemA (GNG26_13155).
(3) (S)-4-Amino-5-oxopentanoate <=> 5-Aminolevulinate. 5-Aminolevulinate <=> (S)-4-Amino-5-oxopentanoate (R02272, EC 5.4.3.8). Catalysed by glutamate-1-semialdehyde 2,1-aminomutase: hemL (GNG26_03730).
(4) 5-Aminolevulinate <=> Porphobilinogen. 2 5-Aminolevulinate <=> Porphobilinogen + 2 H2O (R00036, EC 4.2.1.24). Catalysed by porphobilinogen synthase: hemB (GNG26_04425).
(5) Porphobilinogen <=> Hydroxymethylbilane. 4 Porphobilinogen + H2O <=> Hydroxymethylbilane + 4 Ammonia (R00084, EC 2.5.1.61). Catalysed by hydroxymethylbilane synthase: hemC (GNG26_21290).
(6) Hydroxymethylbilane <=> Uroporphyrinogen III. Hydroxymethylbilane <=> Uroporphyrinogen III + H2O (R03165, EC 4.2.1.75). Catalysed by uroporphyrinogen-III synthase: hemD (GNG26_21295).
(7) Uroporphyrinogen III <=> Coproporphyrinogen III. Uroporphyrinogen III <=> Coproporphyrinogen III + 4 CO2 (R03197, EC 4.1.1.37). Catalysed by uroporphyrinogen decarboxylase: hemE (GNG26_01020).
(8) Coproporphyrinogen III <=> Protoporphyrinogen IX. Coproporphyrinogen III + Oxygen <=> Protoporphyrinogen IX + 2 CO2 + 2 H2O (R03220, EC 1.3.3.3). Catalysed by coproporphyrinogen III oxidase: hemF (GNG26_16215). Alternatively: Coproporphyrinogen III + 2 S-Adenosyl-L-methionine <=> Protoporphyrinogen IX + 2 CO2 + 2 L-Methionine + 2 5'-Deoxyadenosine (R06895, EC 1.3.98.3). Catalysed by oxygen-independent coproporphyrinogen III oxidase: hemN (GNG26_22155).
(9) Protoporphyrinogen IX <=> Protoporphyrin. Protoporphyrinogen IX + 3 Quinone <=> Protoporphyrin + 3 Hydroquinone (R09489, EC 1.3.5.3). Catalysed by menaquinone-dependent protoporphyrinogen oxidase: hemG (GNG26_21095).
(10) Protoporphyrin <=> Heme. Protoporphyrin + Fe2+ <=> Heme + 2 H+ (R00310, EC 4.98.1.1). Catalysed by protoporphyrin/coproporphyrin ferrochelatase: GNG26_04975.

## Histidine biosynthesis, PRPP => histidine (module M00026, complete in this genome)
(1) 5-Phospho-alpha-D-ribose 1-diphosphate <=> 1-(5-Phospho-D-ribosyl)-ATP. 1-(5-Phospho-D-ribosyl)-ATP + Diphosphate <=> ATP + 5-Phospho-alpha-D-ribose 1-diphosphate (R01071, EC 2.4.2.17). Catalysed by ATP phosphoribosyltransferase: hisG (GNG26_14615).
(2) 1-(5-Phospho-D-ribosyl)-ATP <=> Phosphoribosyl-AMP. 1-(5-Phospho-D-ribosyl)-ATP + H2O <=> Phosphoribosyl-AMP + Diphosphate (R04035, EC 3.6.1.31). Catalysed by phosphoribosyl-AMP cyclohydrolase / phosphoribosyl-ATP pyrophosphohydrolase: GNG26_14650.
(3) Phosphoribosyl-AMP <=> 5-(5-Phospho-D-ribosylaminoformimino)-1-(5-phosphoribosyl)-imidazole-4-carboxamide. Phosphoribosyl-AMP + H2O <=> 5-(5-Phospho-D-ribosylaminoformimino)-1-(5-phosphoribosyl)-imidazole-4-carboxamide (R04037, EC 3.5.4.19). Catalysed by phosphoribosyl-AMP cyclohydrolase / phosphoribosyl-ATP pyrophosphohydrolase: GNG26_14650.
(4) 5-(5-Phospho-D-ribosylaminoformimino)-1-(5-phosphoribosyl)-imidazole-4-carboxamide <=> N-(5'-Phospho-D-1'-ribulosylformimino)-5-amino-1-(5''-phospho-D-ribosyl)-4-imidazolecarboxamide (R04640, EC 5.3.1.16). Catalysed by phosphoribosylformimino-5-aminoimidazole carboxamide ribotide isomerase: hisA (GNG26_14640).
(5) N-(5'-Phospho-D-1'-ribulosylformimino)-5-amino-1-(5''-phospho-D-ribosyl)-4-imidazolecarboxamide <=> D-erythro-1-(Imidazol-4-yl)glycerol 3-phosphate. N-(5'-Phospho-D-1'-ribulosylformimino)-5-amino-1-(5''-phospho-D-ribosyl)-4-imidazolecarboxamide + L-Glutamine <=> D-erythro-1-(Imidazol-4-yl)glycerol 3-phosphate + 1-(5'-Phosphoribosyl)-5-amino-4-imidazolecarboxamide + L-Glutamate (R04558, EC 4.3.2.10). Catalysed by imidazole glycerol-phosphate synthase subunit HisF: hisF (GNG26_14645); imidazole glycerol-phosphate synthase subunit HisH: hisH (GNG26_14635).
(6) D-erythro-1-(Imidazol-4-yl)glycerol 3-phosphate <=> 3-(Imidazol-4-yl)-2-oxopropyl phosphate. D-erythro-1-(Imidazol-4-yl)glycerol 3-phosphate <=> 3-(Imidazol-4-yl)-2-oxopropyl phosphate + H2O (R03457, EC 4.2.1.19). Catalysed by imidazoleglycerol-phosphate dehydratase / histidinol-phosphatase: hisB (GNG26_14630).
(7) 3-(Imidazol-4-yl)-2-oxopropyl phosphate <=> L-Histidinol phosphate. L-Histidinol phosphate + 2-Oxoglutarate <=> 3-(Imidazol-4-yl)-2-oxopropyl phosphate + L-Glutamate (R03243, EC 2.6.1.9). Catalysed by histidinol-phosphate aminotransferase: hisC (GNG26_14625).
(8) L-Histidinol phosphate <=> L-Histidinol. L-Histidinol phosphate + H2O <=> L-Histidinol + Orthophosphate (R03013, EC 3.1.3.15). Catalysed by imidazoleglycerol-phosphate dehydratase / histidinol-phosphatase: hisB.
(9) L-Histidinol <=> L-Histidinal. L-Histidinol + NAD+ <=> L-Histidinal + NADH + H+ (R03012, EC 1.1.1.23). Catalysed by histidinol dehydrogenase: hisD (GNG26_14620).
(10) L-Histidinal <=> L-Histidine. L-Histidinal + H2O + NAD+ <=> L-Histidine + NADH + H+ (R01163, EC 1.1.1.23). Catalysed by histidinol dehydrogenase: hisD.

## KDO2-lipid A biosynthesis, Raetz pathway, LpxL-LpxM type (module M00060, complete in this genome)
(1) UDP-N-acetyl-alpha-D-glucosamine <=> UDP-3-O-(3-hydroxytetradecanoyl)-N-acetylglucosamine. (3R)-3-Hydroxytetradecanoyl-[acyl-carrier protein] + UDP-N-acetyl-alpha-D-glucosamine <=> Acyl-carrier protein + UDP-3-O-(3-hydroxytetradecanoyl)-N-acetylglucosamine (R04567, EC 2.3.1.129). Catalysed by UDP-N-acetylglucosamine acyltransferase: lpxA (GNG26_03855).
(2) UDP-3-O-(3-hydroxytetradecanoyl)-N-acetylglucosamine <=> UDP-3-O-(3-hydroxytetradecanoyl)-D-glucosamine. UDP-3-O-(3-hydroxytetradecanoyl)-N-acetylglucosamine + H2O <=> UDP-3-O-(3-hydroxytetradecanoyl)-D-glucosamine + Acetate (R04587, EC 3.5.1.108). Catalysed by UDP-3-O-[3-hydroxymyristoyl] N-acetylglucosamine deacetylase: lpxC (GNG26_03475).
(3) UDP-3-O-(3-hydroxytetradecanoyl)-D-glucosamine <=> UDP-2,3-bis(3-hydroxytetradecanoyl)glucosamine. UDP-3-O-(3-hydroxytetradecanoyl)-D-glucosamine + (3R)-3-Hydroxytetradecanoyl-[acyl-carrier protein] <=> UDP-2,3-bis(3-hydroxytetradecanoyl)glucosamine + Acyl-carrier protein (R04550, EC 2.3.1.191). Catalysed by UDP-3-O-[3-hydroxymyristoyl] glucosamine N-acyltransferase: lpxD (GNG26_03845).
(4) UDP-2,3-bis(3-hydroxytetradecanoyl)glucosamine <=> Lipid X. UDP-2,3-bis(3-hydroxytetradecanoyl)glucosamine + H2O <=> UMP + Lipid X (R04549, EC 3.6.1.54). Catalysed by UDP-2,3-diacylglucosamine hydrolase: lpxH (GNG26_05100).
(5) UDP-2,3-bis(3-hydroxytetradecanoyl)glucosamine + Lipid X <=> Lipid A disaccharide. UDP-2,3-bis(3-hydroxytetradecanoyl)glucosamine + Lipid X <=> UDP + Lipid A disaccharide (R04606, EC 2.4.1.182). Catalysed by lipid-A-disaccharide synthase: lpxB (GNG26_03860).
(6) Lipid A disaccharide <=> 2,3,2'3'-Tetrakis(3-hydroxytetradecanoyl)-D-glucosaminyl-1,6-beta-D-glucosamine 1,4'-bisphosphate. ATP + Lipid A disaccharide <=> ADP + 2,3,2'3'-Tetrakis(3-hydroxytetradecanoyl)-D-glucosaminyl-1,6-beta-D-glucosamine 1,4'-bisphosphate (R04657, EC 2.7.1.130). Catalysed by tetraacyldisaccharide 4'-kinase: lpxK (GNG26_07390).
(7) 2,3,2'3'-Tetrakis(3-hydroxytetradecanoyl)-D-glucosaminyl-1,6-beta-D-glucosamine 1,4'-bisphosphate <=> 3-Deoxy-D-manno-octulosonyl-lipid IV(A). 2,3,2'3'-Tetrakis(3-hydroxytetradecanoyl)-D-glucosaminyl-1,6-beta-D-glucosamine 1,4'-bisphosphate + CMP-3-deoxy-D-manno-octulosonate <=> 3-Deoxy-D-manno-octulosonyl-lipid IV(A) + CMP (R04658, EC 2.4.99.12). Catalysed by 3-deoxy-D-manno-octulosonic-acid transferase: GNG26_00505.
(8) 3-Deoxy-D-manno-octulosonyl-lipid IV(A) <=> KDO2-lipid IVA. 3-Deoxy-D-manno-octulosonyl-lipid IV(A) + CMP-3-deoxy-D-manno-octulosonate <=> KDO2-lipid IVA + CMP (R05074, EC 2.4.99.13). Catalysed by 3-deoxy-D-manno-octulosonic-acid transferase: GNG26_00505.
(9) KDO2-lipid IVA <=> Lauroyl-KDO2-lipid IV(A). Dodecanoyl-[acyl-carrier protein] + KDO2-lipid IVA <=> Lauroyl-KDO2-lipid IV(A) + Acyl-carrier protein (R05146, EC 2.3.1.241). Catalysed by Kdo2-lipid IVA lauroyltransferase/acyltransferase: lpxL (GNG26_08140).
(10) Lauroyl-KDO2-lipid IV(A) <=> KDO2-lipid A. Tetradecanoyl-[acp] + Lauroyl-KDO2-lipid IV(A) <=> KDO2-lipid A + Acyl-carrier protein (R05075, EC 2.3.1.243). Catalysed by lauroyl-Kdo2-lipid IVA myristoyltransferase: lpxM (GNG26_13735).

## Glycolysis (Embden-Meyerhof pathway), glucose => pyruvate (module M00001, complete in this genome)
(1) alpha-D-Glucose <=> alpha-D-Glucose 6-phosphate. ATP + alpha-D-Glucose <=> ADP + alpha-D-Glucose 6-phosphate (R01786, EC 2.7.1.2). Catalysed by glucokinase: GNG26_16015.
(2) alpha-D-Glucose 6-phosphate <=> D-Fructose 6-phosphate. Reaction R13199 (GNG26_01150), as in step 9 of module M00004.
(3) D-Fructose 6-phosphate <=> D-Fructose 1,6-bisphosphate. ATP + D-Fructose 6-phosphate <=> ADP + D-Fructose 1,6-bisphosphate (R00756, EC 2.7.1.11). Catalysed by 6-phosphofructokinase 1: pfkA (GNG26_21715); 6-phosphofructokinase 2: pfkB (GNG26_09190).
(4) D-Fructose 1,6-bisphosphate <=> Glycerone phosphate + D-Glyceraldehyde 3-phosphate (R01068, EC 4.1.2.13). Catalysed by fructose-bisphosphate aldolase, class II: GNG26_01400, fbaA (GNG26_18275); fructose-bisphosphate aldolase, class I: GNG26_04240, fbaB (GNG26_14970).
(5) Glycerone phosphate <=> D-Glyceraldehyde 3-phosphate. D-Glyceraldehyde 3-phosphate <=> Glycerone phosphate (R01015, EC 5.3.1.1). Catalysed by triosephosphate isomerase (TIM): tpiA (GNG26_21695).
(6) D-Glyceraldehyde 3-phosphate <=> 3-Phospho-D-glyceroyl phosphate. D-Glyceraldehyde 3-phosphate + Orthophosphate + NAD+ <=> 3-Phospho-D-glyceroyl phosphate + NADH + H+ (R01061, EC 1.2.1.12). Catalysed by glyceraldehyde 3-phosphate dehydrogenase (phosphorylating): gapA (GNG26_08955), gap (GNG26_12125).
(7) 3-Phospho-D-glyceroyl phosphate <=> 3-Phospho-D-glycerate. ATP + 3-Phospho-D-glycerate <=> ADP + 3-Phospho-D-glyceroyl phosphate (R01512, EC 2.7.2.3). Catalysed by phosphoglycerate kinase: GNG26_18280.
(8) 3-Phospho-D-glycerate <=> 2-Phospho-D-glycerate. 2-Phospho-D-glycerate <=> 3-Phospho-D-glycerate (R01518, EC 5.4.2.11, 5.4.2.12). Catalysed by 2,3-bisphosphoglycerate-dependent phosphoglycerate mutase: gpmA (GNG26_06380); 2,3-bisphosphoglycerate-independent phosphoglycerate mutase: gpmM (GNG26_00585); 2,3-bisphosphoglycerate-dependent phosphoglycerate mutase: gpmB (GNG26_03040).
(9) 2-Phospho-D-glycerate <=> Phosphoenolpyruvate. 2-Phospho-D-glycerate <=> Phosphoenolpyruvate + H2O (R00658, EC 4.2.1.11). Catalysed by enolase 1/2/3: GNG26_17730.
(10) Phosphoenolpyruvate <=> Pyruvate. ATP + Pyruvate <=> ADP + Phosphoenolpyruvate (R00200, EC 2.7.1.40). Catalysed by pyruvate kinase: pykF (GNG26_09420), pyk (GNG26_13730).

## Lysine biosynthesis, succinyl-DAP pathway, aspartate => lysine (module M00016, complete in this genome)
(1) L-Aspartate <=> 4-Phospho-L-aspartate. ATP + L-Aspartate <=> ADP + 4-Phospho-L-aspartate (R00480, EC 2.7.2.4). Catalysed by aspartate kinase: lysC (GNG26_01145); bifunctional aspartokinase / homoserine dehydrogenase 1: thrA (GNG26_03090); bifunctional aspartokinase / homoserine dehydrogenase 2: metL (GNG26_21595).
(2) 4-Phospho-L-aspartate <=> L-Aspartate 4-semialdehyde. L-Aspartate 4-semialdehyde + Orthophosphate + NADP+ <=> 4-Phospho-L-aspartate + NADPH + H+ (R02291, EC 1.2.1.11). Catalysed by aspartate-semialdehyde dehydrogenase: asd (GNG26_20575).
(3) L-Aspartate 4-semialdehyde <=> (2S,4S)-4-Hydroxy-2,3,4,5-tetrahydrodipicolinate. L-Aspartate 4-semialdehyde + Pyruvate <=> (2S,4S)-4-Hydroxy-2,3,4,5-tetrahydrodipicolinate + H2O (R10147, EC 4.3.3.7). Catalysed by 4-hydroxy-tetrahydrodipicolinate synthase: GNG26_10860, GNG26_12100, dapA (GNG26_16305).
(4) (2S,4S)-4-Hydroxy-2,3,4,5-tetrahydrodipicolinate <=> 2,3,4,5-Tetrahydrodipicolinate. 2,3,4,5-Tetrahydrodipicolinate + NAD+ + H2O <=> (2S,4S)-4-Hydroxy-2,3,4,5-tetrahydrodipicolinate + NADH + H+ (R04198, EC 1.17.1.8). Catalysed by 4-hydroxy-tetrahydrodipicolinate reductase: dapB (GNG26_03205). Alternatively: 2,3,4,5-Tetrahydrodipicolinate + NADP+ + H2O <=> (2S,4S)-4-Hydroxy-2,3,4,5-tetrahydrodipicolinate + NADPH + H+ (R04199, EC 1.17.1.8). Catalysed by 4-hydroxy-tetrahydrodipicolinate reductase: dapB.
(5) 2,3,4,5-Tetrahydrodipicolinate <=> N-Succinyl-2-L-amino-6-oxoheptanedioate. Succinyl-CoA + 2,3,4,5-Tetrahydrodipicolinate + H2O <=> CoA + N-Succinyl-2-L-amino-6-oxoheptanedioate (R04365, EC 2.3.1.117). Catalysed by 2,3,4,5-tetrahydropyridine-2,6-dicarboxylate N-succinyltransferase: dapD (GNG26_03780).
(6) N-Succinyl-2-L-amino-6-oxoheptanedioate <=> N-Succinyl-LL-2,6-diaminoheptanedioate. N-Succinyl-LL-2,6-diaminoheptanedioate + 2-Oxoglutarate <=> N-Succinyl-2-L-amino-6-oxoheptanedioate + L-Glutamate (R04475, EC 2.6.1.17). Catalysed by acetylornithine/N-succinyldiaminopimelate aminotransferase: astC (GNG26_20300).
(7) N-Succinyl-LL-2,6-diaminoheptanedioate <=> LL-2,6-Diaminoheptanedioate. N-Succinyl-LL-2,6-diaminoheptanedioate + H2O <=> Succinate + LL-2,6-Diaminoheptanedioate (R02734, EC 3.5.1.18). Catalysed by succinyl-diaminopimelate desuccinylase: dapE (GNG26_16270).
(8) LL-2,6-Diaminoheptanedioate <=> meso-2,6-Diaminoheptanedioate (R02735, EC 5.1.1.7). Catalysed by diaminopimelate epimerase: dapF (GNG26_21270).
(9) meso-2,6-Diaminoheptanedioate <=> L-Lysine. meso-2,6-Diaminoheptanedioate <=> L-Lysine + CO2 (R00451, EC 4.1.1.20). Catalysed by diaminopimelate decarboxylase: lysA (GNG26_18005).

## Methionine biosynthesis, aspartate => homoserine => methionine (module M00017, complete in this genome)
(1) L-Aspartate <=> 4-Phospho-L-aspartate. Reaction R00480 (lysC, thrA, metL), as in step 1 of module M00016.
(2) 4-Phospho-L-aspartate <=> L-Aspartate 4-semialdehyde. Reaction R02291 (asd), as in step 2 of module M00016.
(3) L-Aspartate 4-semialdehyde <=> L-Homoserine. L-Homoserine + NAD+ <=> L-Aspartate 4-semialdehyde + NADH + H+ (R01773, EC 1.1.1.3). Catalysed by bifunctional aspartokinase / homoserine dehydrogenase 1: thrA; bifunctional aspartokinase / homoserine dehydrogenase 2: metL. Alternatively: L-Homoserine + NADP+ <=> L-Aspartate 4-semialdehyde + NADPH + H+ (R01775, EC 1.1.1.3). Catalysed by bifunctional aspartokinase / homoserine dehydrogenase 1: thrA; bifunctional aspartokinase / homoserine dehydrogenase 2: metL.
(4) L-Homoserine <=> O-Succinyl-L-homoserine. Succinyl-CoA + L-Homoserine <=> CoA + O-Succinyl-L-homoserine (R01777, EC 2.3.1.46). Catalysed by homoserine O-succinyltransferase/O-acetyltransferase: metA (GNG26_01070).
(5) O-Succinyl-L-homoserine <=> L-Cystathionine. O-Succinyl-L-homoserine + L-Cysteine <=> L-Cystathionine + Succinate (R03260, EC 2.5.1.48). Catalysed by cystathionine gamma-synthase: metB (GNG26_21600).
(6) From the product of step 3: L-Homoserine <=> O-Phospho-L-homoserine. ATP + L-Homoserine <=> ADP + O-Phospho-L-homoserine (R01771, EC 2.7.1.39). Catalysed by homoserine kinase: thrB (GNG26_03095).
(7) O-Phospho-L-homoserine <=> L-Cystathionine. Reaction R13363. No gene is listed for this step.
(8) L-Cystathionine <=> L-Homocysteine. L-Cystathionine + H2O <=> L-Homocysteine + Ammonia + Pyruvate (R01286, EC 4.4.1.13). Catalysed by cysteine-S-conjugate beta-lyase: metC (GNG26_18720); cysteine-S-conjugate beta-lyase: GNG26_09785.
(9) L-Homocysteine <=> L-Methionine. 5-Methyltetrahydrofolate + L-Homocysteine <=> Tetrahydrofolate + L-Methionine (R00946, EC 2.1.1.13). Catalysed by 5-methyltetrahydrofolate--homocysteine methyltransferase: metH (GNG26_01095). Alternatively: 5-Methyltetrahydropteroyltri-L-glutamate + L-Homocysteine <=> Tetrahydropteroyltri-L-glutamate + L-Methionine (R04405, EC 2.1.1.14). Catalysed by 5-methyltetrahydropteroyltriglutamate--homocysteine methyltransferase: GNG26_11905, metE (GNG26_21190).

## Pimeloyl-ACP biosynthesis, BioC-BioH pathway, malonyl-ACP => pimeloyl-ACP (module M00572, complete in this genome)
(1) Malonyl-[acyl-carrier protein] <=> Malonyl-[acp] methyl ester. S-Adenosyl-L-methionine + Malonyl-[acyl-carrier protein] <=> S-Adenosyl-L-homocysteine + Malonyl-[acp] methyl ester (R09543, EC 2.1.1.197). Catalysed by malonyl-CoA O-methyltransferase: bioC (GNG26_06500).
(2) Malonyl-[acp] methyl ester <=> 3-Ketoglutaryl-[acp] methyl ester. Malonyl-[acp] methyl ester + Malonyl-[acyl-carrier protein] <=> 3-Ketoglutaryl-[acp] methyl ester + CO2 + Acyl-carrier protein (R10115, EC 2.3.1.179, 2.3.1.41). Catalysed by 3-oxoacyl-[acyl-carrier-protein] synthase I: fabB; 3-oxoacyl-[acyl-carrier-protein] synthase II: fabF, GNG26_20960.
(3) 3-Ketoglutaryl-[acp] methyl ester <=> 3-Hydroxyglutaryl-[acp] methyl ester. 3-Ketoglutaryl-[acp] methyl ester + NADPH + H+ <=> 3-Hydroxyglutaryl-[acp] methyl ester + NADP+ (R10116, EC 1.1.1.100). Catalysed by 3-oxoacyl-[acyl-carrier protein] reductase: GNG26_05780, fabG, GNG26_13300, GNG26_16395, GNG26_18620, GNG26_20945.
(4) 3-Hydroxyglutaryl-[acp] methyl ester <=> Enoylglutaryl-[acp] methyl ester. 3-Hydroxyglutaryl-[acp] methyl ester <=> Enoylglutaryl-[acp] methyl ester + H2O (R10117, EC 4.2.1.59). Catalysed by 3-hydroxyacyl-[acyl-carrier-protein] dehydratase: fabZ.
(5) Enoylglutaryl-[acp] methyl ester <=> Glutaryl-[acp] methyl ester. Enoylglutaryl-[acp] methyl ester + NADPH + H+ <=> Glutaryl-[acp] methyl ester + NADP+ (R10118, EC 1.3.1.10). Catalysed by enoyl-[acyl-carrier protein] reductase I: fabI.
(6) Glutaryl-[acp] methyl ester <=> 3-Ketopimeloyl-[acp] methyl ester. Glutaryl-[acp] methyl ester + Malonyl-[acyl-carrier protein] <=> 3-Ketopimeloyl-[acp] methyl ester + CO2 + Acyl-carrier protein (R10119, EC 2.3.1.179, 2.3.1.41). Catalysed by 3-oxoacyl-[acyl-carrier-protein] synthase I: fabB; 3-oxoacyl-[acyl-carrier-protein] synthase II: fabF, GNG26_20960.
(7) 3-Ketopimeloyl-[acp] methyl ester <=> 3-Hydroxypimeloyl-[acp] methyl ester. 3-Ketopimeloyl-[acp] methyl ester + NADPH + H+ <=> 3-Hydroxypimeloyl-[acp] methyl ester + NADP+ (R10120, EC 1.1.1.100). Catalysed by 3-oxoacyl-[acyl-carrier protein] reductase: GNG26_05780, fabG, GNG26_13300, GNG26_16395, GNG26_18620, GNG26_20945.
(8) 3-Hydroxypimeloyl-[acp] methyl ester <=> Enoylpimeloyl-[acp] methyl ester. 3-Hydroxypimeloyl-[acp] methyl ester <=> Enoylpimeloyl-[acp] methyl ester + H2O (R10121, EC 4.2.1.59). Catalysed by 3-hydroxyacyl-[acyl-carrier-protein] dehydratase: fabZ.
(9) Enoylpimeloyl-[acp] methyl ester <=> Pimeloyl-[acyl-carrier protein] methyl ester. Enoylpimeloyl-[acp] methyl ester + NADPH + H+ <=> Pimeloyl-[acyl-carrier protein] methyl ester + NADP+ (R10122, EC 1.3.1.10). Catalysed by enoyl-[acyl-carrier protein] reductase I: fabI.
(10) Pimeloyl-[acyl-carrier protein] methyl ester <=> Pimeloyl-[acyl-carrier protein]. Pimeloyl-[acyl-carrier protein] methyl ester + H2O <=> Pimeloyl-[acyl-carrier protein] + Methanol (R09725, EC 3.1.1.85). Catalysed by pimeloyl-[acyl-carrier protein] methyl ester esterase: bioH (GNG26_20495).

## Menaquinone biosynthesis, chorismate (+ polyprenyl-PP) => menaquinol (module M00116, complete in this genome)
(1) Chorismate <=> Isochorismate (R01717, EC 5.4.4.2). Catalysed by isochorismate synthase: entC (GNG26_05725); menaquinone-specific isochorismate synthase: menF (GNG26_15570).
